A KEGG organism pathway
Organism: Pseudomonas brassicacearum DF41 (Prokaryotes > Bacteria > other Gammaproteobacteria > Pseudomonas)
Derived from the reference map by orthology, which does not show that the pathway is active here.

## Reaction sequence 1 (genes listed for only part of it)
(1) L-Lysine => 5-Aminopentanamide. L-Lysine + Oxygen <=> 5-Aminopentanamide + CO2 + H2O (R00449, EC 1.13.12.2). Catalysed by lysine 2-monooxygenase: CD58_27095.
(2) 5-Aminopentanamide => 5-Aminopentanoate. 5-Aminopentanamide + H2O <=> 5-Aminopentanoate + Ammonia (R02273, EC 3.5.1.30). Catalysed by 5-aminopentanamidase: CD58_27100.
(3) 5-Aminopentanoate <=> 5-Oxopentanoate. 5-Aminopentanoate + 2-Oxoglutarate <=> 5-Oxopentanoate + L-Glutamate (R02274, EC 2.6.1.48). Catalysed by 4-aminobutyrate aminotransferase / (S)-3-amino-2-methylpropionate transaminase / 5-aminovalerate transaminase: CD58_11545; 5-aminovalerate/4-aminobutyrate aminotransferase: CD58_00750.
(4) 5-Oxopentanoate <=> Glutarate. 5-Oxopentanoate + NAD+ + H2O <=> Glutarate + NADH + H+ (R02401, EC 1.2.1.20). Catalysed by succinate-semialdehyde dehydrogenase / glutarate-semialdehyde dehydrogenase: gabD (CD58_00745), gabD (CD58_11525), gabD (CD58_17500), gabD (CD58_18145).
(5) Glutarate + 2-Oxoglutarate => (S)-2-Hydroxyglutarate + Succinate. Reaction R12216. No gene is listed for this step.
(6) (S)-2-Hydroxyglutarate => 2-Oxoglutarate. Reaction R12217. No gene is listed for this step.
(7) From the product of step 4: Glutarate => Glutaryl-CoA. Reaction R13035. No gene is listed for this step.
(8) Glutaryl-CoA => Crotonoyl-CoA. Glutaryl-CoA + Electron-transferring flavoprotein <=> Crotonoyl-CoA + Reduced electron-transferring flavoprotein + CO2 (R02488, EC 1.3.8.6). Catalysed by glutaryl-CoA dehydrogenase: CD58_29220.
(9) Crotonoyl-CoA => (S)-3-Hydroxybutanoyl-CoA. (S)-3-Hydroxybutanoyl-CoA <=> Crotonoyl-CoA + H2O (R03026, EC 4.2.1.17). Catalysed by enoyl-CoA hydratase: CD58_14595; 3-hydroxyacyl-CoA dehydrogenase / enoyl-CoA hydratase / 3-hydroxybutyryl-CoA epimerase: CD58_21140; 3-hydroxyacyl-CoA dehydrogenase / enoyl-CoA hydratase / 3-hydroxybutyryl-CoA epimerase / enoyl-CoA isomerase: fadB (CD58_09690).
(10) (S)-3-Hydroxybutanoyl-CoA <=> Acetoacetyl-CoA. (S)-3-Hydroxybutanoyl-CoA + NAD+ <=> Acetoacetyl-CoA + NADH + H+ (R01975, EC 1.1.1.35). Catalysed by 3-hydroxyacyl-CoA dehydrogenase / enoyl-CoA hydratase / 3-hydroxybutyryl-CoA epimerase: CD58_21140; 3-hydroxyacyl-CoA dehydrogenase / enoyl-CoA hydratase / 3-hydroxybutyryl-CoA epimerase / enoyl-CoA isomerase: fadB.
(11) Acetoacetyl-CoA => Acetyl-CoA. 2 Acetyl-CoA <=> CoA + Acetoacetyl-CoA (R00238, EC 2.3.1.9). Catalysed by acetyl-CoA C-acetyltransferase: CD58_03375, CD58_14585, CD58_19870, CD58_21145.

## Reaction sequence 2 (genes listed for only part of it)
(1) L-Lysine <=> D-Lysine. Reaction R00460. No gene is listed for this step.
(2) D-Lysine <=> 6-Amino-2-oxohexanoate (R13034). Catalysed by D-lysine oxidase: CD58_18915.
(3) 6-Amino-2-oxohexanoate => Delta1-Piperideine-2-carboxylate. 6-Amino-2-oxohexanoate <=> Delta1-Piperideine-2-carboxylate + H2O (R04175). Non-enzymatic.
(4) Delta1-Piperideine-2-carboxylate => L-Pipecolate. L-Pipecolate + NADP+ <=> Delta1-Piperideine-2-carboxylate + NADPH + H+ (R02203, EC 1.5.1.21). Catalysed by delta1-piperideine-2-carboxylate reductase: CD58_13450.
(5) L-Pipecolate => (S)-2,3,4,5-Tetrahydropyridine-2-carboxylate. (S)-2,3,4,5-Tetrahydropyridine-2-carboxylate <=> L-Pipecolate (R08414). Catalysed by L-pipecolate oxidase: CD58_02980.
(6) (S)-2,3,4,5-Tetrahydropyridine-2-carboxylate => L-2-Aminoadipate 6-semialdehyde. Reaction R02317. No gene is listed for this step.
(7) L-2-Aminoadipate 6-semialdehyde <=> L-2-Aminoadipate (R13037). Catalysed by L-aminoadipate-semialdehyde dehydrogenase: CD58_02975.
(8) L-2-Aminoadipate <=> 2-Oxoadipate. L-2-Aminoadipate + 2-Oxoglutarate <=> 2-Oxoadipate + L-Glutamate (R01939, EC 2.6.1.39). Catalysed by 2-aminoadipate transaminase: CD58_04765.
(9) 2-Oxoadipate => (R)-2-Hydroxyglutarate. 2-Oxoadipate + Oxygen <=> (R)-2-Hydroxyglutarate + CO2 (R13011, EC 1.13.11.93). Catalysed by 2-oxoadipate dioxygenase/decarboxylase: CD58_10500.
(10) (R)-2-Hydroxyglutarate => 2-Oxoglutarate. Reaction R13036. No gene is listed for this step.
(11) 2-Oxoglutarate => Succinate. Reaction R12216. No gene is listed for this step.

## Reaction sequence 3 (genes listed for only part of it)
(1) L-Lysine => Cadaverine. Reaction R00462. No gene is listed for this step.
(2) Cadaverine => 5-Aminopentanal. Cadaverine + 2-Oxoglutarate <=> 5-Aminopentanal + L-Glutamate (R12214, EC 2.6.1.82). Catalysed by putrescine aminotransferase: CD58_23430.
(3) 5-Aminopentanal => 5-Aminopentanoate. 5-Aminopentanal + NAD+ + H2O <=> 5-Aminopentanoate + NADH + H+ (R12215, EC 1.2.1.19). Catalysed by aminobutyraldehyde dehydrogenase: CD58_05780.
(4) 5-Aminopentanoate <=> 5-Oxopentanoate. Reaction R02274 (CD58_11545, CD58_00750), as in step 3 of reaction sequence 1.
(5) 5-Oxopentanoate <=> Glutarate. Reaction R02401 (gabD), as in step 4 of reaction sequence 1.
(6) Glutarate + 2-Oxoglutarate => (S)-2-Hydroxyglutarate + Succinate. Reaction R12216. No gene is listed for this step.
(7) (S)-2-Hydroxyglutarate => 2-Oxoglutarate. Reaction R12217. No gene is listed for this step.

## Further reactions
* [Dihydrolipoyllysine-residue succinyltransferase] S-glutaryldihydrolipoyllysine => Glutaryl-CoA. Glutaryl-CoA + Enzyme N6-(dihydrolipoyl)lysine <=> CoA + [Dihydrolipoyllysine-residue succinyltransferase] S-glutaryldihydrolipoyllysine (R02571, EC 2.3.1.61). Catalysed by 2-oxoglutarate dehydrogenase E2 component (dihydrolipoamide succinyltransferase): CD58_21840.
* Enzyme N6-(dihydrolipoyl)lysine => Enzyme N6-(lipoyl)lysine. Enzyme N6-(dihydrolipoyl)lysine + NAD+ <=> Enzyme N6-(lipoyl)lysine + NADH + H+ (R07618, EC 1.8.1.4). Catalysed by dihydrolipoyl dehydrogenase: CD58_12185, CD58_21835, CD58_29650.
* 4-Trimethylammoniobutanal => 4-Trimethylammoniobutanoate. 4-Trimethylammoniobutanal + NAD+ + H2O <=> 4-Trimethylammoniobutanoate + NADH + H+ (R03283, EC 1.2.1.3). Catalysed by aldehyde dehydrogenase (NAD+): CD58_10870, CD58_11455, CD58_18735.
* 4-Trimethylammoniobutanoate => Carnitine. 4-Trimethylammoniobutanoate + 2-Oxoglutarate + Oxygen <=> Carnitine + Succinate + CO2 (R02397, EC 1.14.11.1). Catalysed by gamma-butyrobetaine dioxygenase: CD58_27505.

## Compounds on the reference map, across all species
Acetyl-CoA; 2-Oxoglutarate; Glycine; Succinate; L-Lysine; Thiamin diphosphate; Butanoyl-CoA; Acetoacetate; 2-Oxoadipate; Acetoacetyl-CoA; L-Pipecolate; 5-Aminopentanoate; N6-(L-1,3-Dicarboxypropyl)-L-lysine; (S)-2,3,4,5-Tetrahydropyridine-2-carboxylate; Carnitine; Glutarate; Glutaryl-CoA; D-Lysine; Crotonoyl-CoA; L-2-Aminoadipate; 5-Aminopentanamide; (R)-2-Hydroxyglutarate; (3S)-3,6-Diaminohexanoate; (S)-3-Hydroxybutanoyl-CoA; 4-Trimethylammoniobutanal; 4-Trimethylammoniobutanoate; (3S,5S)-3,5-Diaminohexanoate; Procollagen 5-hydroxy-L-lysine; (3S)-3-Hydroxy-N6,N6,N6-trimethyl-L-lysine; Cadaverine; Protein lysine; N6-Acetyl-L-lysine; 5-Acetamidopentanoate; (S)-2-Hydroxyglutarate; 6-Amino-2-oxohexanoate; 5-Oxopentanoate; 5-Phosphooxy-L-lysine; (S)-5-Amino-3-oxohexanoic acid; N6,N6,N6-Trimethyl-L-lysine; D-Lysopine; L-2-Aminoadipate 6-semialdehyde; Delta1-Piperideine-2-carboxylate; 5-(D-Galactosyloxy)-L-lysine-procollagen; (2R,5S)-2,5-Diaminohexanoate; L-3-Aminobutyryl-CoA; Protein N6-methyl-L-lysine; Protein N6,N6-dimethyl-L-lysine; Protein N6,N6,N6-trimethyl-L-lysine; 6-Acetamido-2-oxohexanoate; 2-Amino-5-oxohexanoate; [Dihydrolipoyllysine-residue succinyltransferase] S-glutaryldihydrolipoyllysine; 5-Aminopentanal; Enzyme N6-(lipoyl)lysine; Enzyme N6-(dihydrolipoyl)lysine; L-Hydroxylysine; 4-Carboxy-1-hydroxybutyryl-ThPP

This pathway is Lysine degradation - Pseudomonas brassicacearum DF41.
KEGG pathway pbc00310
Class: Metabolism > Amino acid metabolism

## Related pathways
* Citrate cycle (TCA cycle); Lysine biosynthesis; Biotin metabolism
